210.8698 (emmamglass/PATHGENN): Lipopolysaccharide biosynthesis
Organism: Helicobacter pylori
19 reactions and 18 genes.
The model file names no subsystems; reactions are grouped by the subsystem or pathway that their identifiers have in BiGG, VMH, KEGG or MetaCyc, so a group may be only a fragment of its pathway.
The model names genes by KEGG entries, such as hpx:HMPREF0462_0551. These are probably homologs, not this organism's own genes.

- Sedoheptulose7-phosphate <-> D-Glycero-D-manno-heptose7-phosphate in the cytosol. sedoheptulose 7-phosphate isomerase (EC 5.3.1.28), encoded by hpx:HMPREF0462_0551.
- D-Glycero-D-manno-heptose7-phosphate + ATP <-> D-Glycero-D-manno-heptose1-7-bisphosphate + ADP + H+ in the cytosol. D-glycero-D-manno-heptose 7-phosphate kinase (EC 2.7.1.167), encoded by hpn:HPIN_02325.
- H2O + D-Glycero-D-manno-heptose1-7-bisphosphate <-> Phosphate + D-Glycero-D-manno-heptose1-phosphate in the cytosol. D-Glycero-Beta-D-Manno-Heptose 1,7-Bisphosphate 7-Phosphohydrolase (EC 3.1.3.82), encoded by hpo:HMPREF4655_20736.
- D-Glycero-D-manno-heptose1-phosphate + ATP -> ADP-D-glycero-D-manno-heptose + PPi in the cytosol. D-glycero-D-manno-hepose 1-phosphate adenyltransferase (EC 2.7.7.70), encoded by hpn:HPIN_02325.
- ADP-D-glycero-D-manno-heptose <-> ADP-L-glycero-D-manno-heptose in the cytosol. ADP-D-glycero-D-manno-heptose 6-epimerase (EC 5.1.3.20), encoded by hpn:HPIN_02320.
- Sedoheptulose7-phosphate <-> (5R)-5-[(1R)-1-hydroxy-2-(phosphonatooxy)ethyl]-alpha-D-lyxopyranose in the cytosol. D-glycero-alpha-D-manno-heptose 7-phosphate aldose-ketose-isomerase (EC 5.3.1.28), encoded by hpx:HMPREF0462_0551.
- (5R)-5-[(1R)-1-hydroxy-2-(phosphonatooxy)ethyl]-1-O-phosphonato-alpha-D-lyxopyranose + H2O <-> 1-O-phosphonato-D-glycero-alpha-D-manno-heptopyranose + Phosphate in the cytosol. D-Glycero-Alpha-D-Manno-Heptose 1,7-Bisphosphate 7-Phosphohydrolase (EC 3.1.3.83), encoded by hpo:HMPREF4655_20736.
- UDP-2,3-bis(3-hydroxytetradecanoyl)glucosamine + H2O -> Lipid X + 2 H+ + UMP in the cytosol. Udp-2,3-Diacylglucosamine Pyrophosphatase (EC 3.6.1.54), encoded by hpy:HP0394.
- UDP-2,3-bis(3-hydroxytetradecanoyl)glucosamine + Lipid X <-> Lipid A disaccharide + UDP in the cytosol. Udp-2,3-Bis(3-Hydroxytetradecanoyl)Glucosamine:2,3-Bis-(3-Hydroxytetradecanoyl)-Alpha-D-Glucosaminyl-1-Phosphate 2,3-Bis(3-Hydroxytetradecanoyl)-Glucosaminyltransferase (EC 2.4.1.182), encoded by hpn:HPIN_02280 or bacc:BRDCF_p905.
- ATP + Lipid A disaccharide <-> ADP + H+ + Lipid IV(A) in the cytosol. Lipid-A 4'-Kinase (EC 2.7.1.130), encoded by hpyd:HPOKI128_01755.
- Lipid IV(A) + CMP-KDO <-> KDO-lipid IV(A) + CMP + H+ in the cytosol. Cmp-3-Deoxy-D-Manno-Oct-2-Ulosonate:Lipid Iva 3-Deoxy-D-Manno-Oct-2-Ulosonate Transferase (EC 2.4.99.12), encoded by gdj:Gdia_3122 or hpyg:HPOKI673_04870 or hhl:Halha_2401.
- CMP-KDO + KDO-lipid IV(A) <-> kdo2-lipid iva + CMP + H+ in the cytosol. Cmp-3-Deoxy-D-Manno-Oct-2-Ulosonate:(Kdo)-Lipid Iva 3-Deoxy-D-Manno-Oct-2-Ulosonate Transferase (EC 2.4.99.13), encoded by gdj:Gdia_3122 or hpyg:HPOKI673_04870 or hhl:Halha_2401.
- kdo2-lipid iva + Dodecanoyl-ACP <-> Lauroyl-KDO2-lipid IV(A) + ACP in the cytosol. LAUROYLACYLTRAN-RXN (EC 2.3.1.-, 2.3.1.241), encoded by hpyb:HPOKI102_01705.
- HMA + UDP-N-acetylglucosamine + H+ <-> UDP-3-O-(beta-hydroxymyristoyl)-N-acetylglucosamine + ACP in the cytosol. (R)-3-Hydroxytetradecanoly-[Acyl-Carrier-Protein]:Udp-N-Acetyl-Glucosamine 3-O-(3-Hydroxytetradecanoyl)Transferase (EC 2.3.1.129), encoded by hey:MWE_0037.
- H2O + UDP-3-O-(beta-hydroxymyristoyl)-N-acetylglucosamine <-> Acetate + UDP-3-O-(beta-hydroxymyristoyl)-D-glucosamine in the cytosol. LpxC deacetylase (EC 3.5.1.108), encoded by hpyb:HPOKI102_02280.
- UDP-2,3-bis(3-hydroxytetradecanoyl)glucosamine + ACP <-> UDP-3-O-(beta-hydroxymyristoyl)-D-glucosamine + HMA in the cytosol. (3R)-3-Hydroxymyristoyl-[Acyl-Carrier Protein]:Udp-3-O-[(3R)-3-Hydroxymyristoyl]-Alpha-D-Glucosamine N-Acetyltransferase (EC 2.3.1.191), encoded by hpc:HPPC_00980.
- H2O + Phosphoenolpyruvate + D-Arabinose5-phosphate -> Phosphate + 3-Deoxy-D-manno-octulosonate8-phosphate in the cytosol. 2-Dehydro-3-deoxy-D-octonate-8-phosphate (EC 2.5.1.55, 4.1.2.16), encoded by hey:MWE_0004.
- 3-Deoxy-D-manno-octulosonate8-phosphate + H2O -> KDO + Phosphate in the cytosol. 3-Deoxy-Manno-Octulosonate-8-Phosphatase (EC 3.1.3.45), encoded by hpe:HPELS_08190.
- CTP + KDO -> CMP-KDO + PPi + H+ in the cytosol. CTP:3-deoxy-D-manno-octulosonate cytidylyltransferase (EC 2.7.7.38), encoded by hpu:HPCU_01475.